Cell Envelope Biosynthesis, Cellulose Metabolism in an organism or community that the file does not name
Subsystem of GCF_009876425.1 (pascalaldo/bigg_models_data), a genome-scale metabolic model of an organism or community that the file does not name. It holds 3 reactions.
The model file names no subsystems; reactions are grouped by the subsystem or pathway that their identifiers have in BiGG, VMH, KEGG or MetaCyc, so a group may be only a fragment of its pathway.

reaction | equation | compartment | EC | gene rule | PMID
CELLS: Cellulose synthase  UDP forming | H2O [cytosol] + 4 UDPglucose [cytosol] -> Cellulose (n=4 repeating units) [periplasm] + 4 H+ [cytosol] + 4 UDP [cytosol] | several | - | - | -
CELASEpp: Endo 1 4 D glucanase cellolose | Cellulose (n=4 repeating units) + H2O -> 2 Cellobiose | periplasm | - | - | -
BGLApp: Beta glucosidase  periplasmic | Cellobiose + H2O -> 2 D-Glucose | periplasm | - | - | -